MegaModel for ASV00260 from 3 GCFs (ModelSEED/ProjectNotebooks): Transport, extracellular
Organism: Pediococcus acidilactici 7_4
56 reactions and 37 genes.
The model file names no subsystems; reactions are grouped by the subsystem or pathway that their identifiers have in BiGG, VMH, KEGG or MetaCyc, so a group may be only a fragment of its pathway.

1. 1,3-propanediol transporter via diffusion (13PPDt)
   Propane-1,3-diol [extracellular space] <-> Propane-1,3-diol [cytosol]

2. 4-aminobenzoic acid transport via proton symport (4ABZt2)
   4-Aminobenzoate [extracellular space] + H+ [extracellular space] -> 4-Aminobenzoate [cytosol] + H+ [cytosol]

3. 5-Fluorouracil transport via Faciliated Diffusion (5FURAt)
   5-Fluorouracil [extracellular space] <-> 5-Fluorouracil [cytosol]

4. acetate transporter (ACtr)
   Acetate [extracellular space] <-> Acetate [cytosol]

5. cadmium transport out via antiport, reversible (CD2t6r)
   Cadmium [cytosol] + potassium [extracellular space] + H+ [extracellular space] <-> Cadmium [extracellular space] + potassium [cytosol] + H+ [cytosol]
   Genes: 563194.3.peg.1411

6. potassium transport via uniport reversible (facilitated diffusion) (Kt1r)
   potassium [extracellular space] <-> potassium [cytosol]

7. choline transport via proton symport, reversible (CHLt2r)
   Choline [extracellular space] + H+ [extracellular space] <-> Choline [cytosol] + H+ [cytosol]
   Genes: 563194.3.peg.322

8. Choline ABC transport (CHOLabc)
   Choline sulfate [extracellular space] + ATP [cytosol] + H2O [cytosol] -> Choline sulfate [cytosol] + ADP [cytosol] + H+ [cytosol] + phosphate [cytosol]
   Genes: 563194.3.peg.305 and 563194.3.peg.306 and 563194.3.peg.307 and 563194.3.peg.308

9. CO2 Transporter via Diffusion (CO2t)
   CO2 [extracellular space] <-> CO2 [cytosol]

10. Cobalt transport via ABC system (Coabc)
   Co2+ [extracellular space] + ATP [cytosol] + H2O [cytosol] -> Co2+ [cytosol] + ADP [cytosol] + H+ [cytosol] + phosphate [cytosol]

11. M-diaminopimelic acid ABC transport (DAPabc)
   meso-2,6-Diaminoheptanedioate [extracellular space] + ATP [cytosol] + H2O [cytosol] -> meso-2,6-Diaminoheptanedioate [cytosol] + ADP [cytosol] + H+ [cytosol] + phosphate [cytosol]

12. Deoxyribose transport via ABC system (DRIBabc)
   2-deoxy-D-ribose [extracellular space] + ATP [cytosol] + H2O [cytosol] -> ADP [cytosol] + 2-deoxy-D-ribose [cytosol] + H+ [cytosol] + phosphate [cytosol]
   Genes: 563194.3.peg.270

13. D-Lactate Transport via Proton Symport (D_LACt2)
   D-lactate [extracellular space] + H+ [extracellular space] <-> H+ [cytosol] + D-lactate [cytosol]

14. 5-fluorocytosine transport via Faciliated Diffusion (FCSNt)
   5-Fluorocytosine [extracellular space] <-> 5-Fluorocytosine [cytosol]

15. Folate Transport by ABCa11 (FOLABCCte)
   ATP [cytosol] + Folate [cytosol] + H2O [cytosol] -> ADP [cytosol] + Folate [extracellular space] + H+ [cytosol] + phosphate [cytosol]
   Genes: 563194.3.1417_25.peg

16. Folate secretion (FOLte)
   Folate [cytosol] -> Folate [extracellular space]

17. Galactose Transport (Uniport) (GALt1r)
   D-Galactose [extracellular space] <-> D-Galactose [cytosol]

18. D-Galactose Transport via Proton Symport (GALt2_2i)
   D-Galactose [extracellular space] + 2 H+ [extracellular space] -> D-Galactose [cytosol] + 2 H+ [cytosol]
   Genes: 563194.3.peg.779

19. Glycerol Transport via Channel (GLYCt)
   Glycerol [cytosol] <-> Glycerol [extracellular space]
   Genes: 563194.3.peg.1195 or 563194.3.peg.346

20. Hydrolysis of Glycylleucine (GLYLEUHYDROc), EC 3.4.11.2
   Glycylleucine + H2O <-> Glycine + L-leucine  (cytosol)
   Genes: 563194.3.peg.1007 or 563194.3.peg.1910 or 563194.3.peg.93 or 563194.3.peg.93

21. Hydrolysis of Prolylglycine (GLYPROPRO1c), EC 3.4.13.18
   Glycylproline + H2O <-> L-proline + Glycine  (cytosol)
   Genes: 563194.3.peg.1007 or 563194.3.peg.1910 or 563194.3.peg.93 or 563194.3.peg.93

22. Glycine Reversible Transport via Proton Symport (GLYt2r)
   Glycine [extracellular space] + H+ [extracellular space] <-> Glycine [cytosol] + H+ [cytosol]
   Genes: 563194.3.peg.322

23. H2O Transport via Diffusion (H2Ot)
   H2O [extracellular space] <-> H2O [cytosol]

24. Hypoxanthine Transport (HYXNt)
   Hypoxanthine [extracellular space] <-> Hypoxanthine [cytosol]
   Genes: 563194.3.peg.1000 or 563194.3.peg.1077

25. Lactulose transport via proton symport (LACTLt)
   H+ [extracellular space] + Lactulose [extracellular space] <-> H+ [cytosol] + Lactulose [cytosol]

26. Lactose transport via proton symport (LCTSt)
   H+ [extracellular space] + Lactose [extracellular space] <-> H+ [cytosol] + Lactose [cytosol]
   Genes: 563194.3.peg.1791

27. L-Lactate Reversible Transport via Proton Symport (L_LACt2r)
   H+ [extracellular space] + L-lactate [extracellular space] <-> H+ [cytosol] + L-lactate [cytosol]

28. Melibiose transport in via symport, reversible (MELIBt2r)
   H+ [extracellular space] + Melibiose [extracellular space] <-> Melibiose [cytosol] + H+ [cytosol]
   Genes: 563194.3.peg.149

29. L-methionine reversible transport via proton symport (METt2r)
   H+ [extracellular space] + L-methionine [extracellular space] <-> H+ [cytosol] + L-methionine [cytosol]
   Genes: 563194.3.1675.peg

30. Transport of Thf, Extracellular (MTHFTe)
   5-Methyltetrahydrofolate [cytosol] -> 5-Methyltetrahydrofolate [extracellular space]

31. Uptake of Nicotinic Acid (NACUP)
   Nicotinate [extracellular space] -> Nicotinate [cytosol]

32. Sodium Proton Antiporter (H:Na Is 1:1) (NAt3_1)
   Sodium [cytosol] + H+ [extracellular space] <-> H+ [cytosol] + Sodium [extracellular space]
   Genes: 563194.3.peg.1019 or 563194.3.peg.1019

33. Transport of Ammonium ion (NH4tb), EC 3.2.1.18
   Ammonium [extracellular space] <-> Ammonium [cytosol]

34. O2 Transport (Diffusion) (O2t)
   O2 [extracellular space] <-> O2 [cytosol]

35. Pantothenate transport via ECF transporter (PNTOabc)
   ATP [cytosol] + H2O [cytosol] + (R)-Pantothenate [extracellular space] -> ADP [cytosol] + H+ [cytosol] + phosphate [cytosol] + (R)-Pantothenate [cytosol]

36. Propionate transport via proton symport reversible (PPAt2r)
   H+ [cytosol] + Propionate [cytosol] <-> H+ [extracellular space] + Propionate [extracellular space]

37. Transport of Pyridoxal (PYDXtr)
   Pyridoxal [extracellular space] <-> Pyridoxal [cytosol]

38. D-ribose transport out via ABC system (RIBABCte)
   ATP [cytosol] + H2O [cytosol] + D-ribose [cytosol] -> ADP [cytosol] + H+ [cytosol] + phosphate [cytosol] + D-ribose [extracellular space]
   Genes: 563194.3.peg.270

39. riboflavin transport in via proton symport reversible (RIBFLVt2r)
   H+ [extracellular space] + Riboflavin [extracellular space] <-> H+ [cytosol] + Riboflavin [cytosol]
   Genes: 563194.3.peg.372

40. succinate transport via proton symport (SUCCt2r)
   H+ [extracellular space] + Succinate [extracellular space] <-> H+ [cytosol] + Succinate [cytosol]

41. Tetrahydrofolate secretion (THFte)
   5,6,7,8-Tetrahydrofolate [cytosol] -> 5,6,7,8-Tetrahydrofolate [extracellular space]

42. Thiamine Transport in via Proton Antiport (THMt3)
   H+ [cytosol] + Thiamin [extracellular space] <-> Thiamin [cytosol] + H+ [extracellular space]
   Genes: 563194.3.peg.1169

43. D-Xylose Reversible Transport (XYLt)
   aldehydo-D-xylose [extracellular space] <-> aldehydo-D-xylose [cytosol]
   Genes: 563194.3.peg.1121 or 563194.3.peg.1818 or 563194.3.peg.198 or 563194.3.peg.203 or 563194.3.peg.722 or 563194.3.peg.779

44. Major Facilitator (Mfs) Tcdb:2.A.18.6.3 (r1144)
   L-glutamate [extracellular space] + Sodium [extracellular space] -> L-glutamate [cytosol] + Sodium [cytosol]
   Genes: 563194.3.peg.38

45. Major Facilitator(MFS) TCDB:2.A.1.14.6 (r2137)
   Chloride [extracellular space] <-> Chloride [cytosol]

46. 7-Aminoclonazepam transport, reversible, hypothetical reaction (t7ACZP)
   7-Aminoclonazepam [extracellular space] <-> 7-Aminoclonazepam [cytosol]

47. 7-Amino Nitrozepam transport, reversible, hypothetical reaction (tANZP)
   7-Amino Nitrozepam [extracellular space] <-> 7-Amino Nitrozepam [cytosol]

48. Chloramphenicol transport, reversible, hypothetical reaction (tCAP)
   Chloramphenicol [extracellular space] <-> Chloramphenicol [cytosol]

49. Clonazepam transport, reversible, hypothetical reaction (tCZP)
   Clonazepam [extracellular space] <-> Clonazepam [cytosol]

50. Nitrosochloramphenicol transport, reversible, hypothetical reaction (tNCAP)
   Nitrosochloramphenicol [extracellular space] <-> Nitrosochloramphenicol [cytosol]

51. Nitrazepam transport, reversible, hypothetical reaction (tNZP)
   Nitrazepam, Benzalin, Neozepam [extracellular space] <-> Nitrazepam, Benzalin, Neozepam [cytosol]

52. Biotin transport via ABC system (BTNabc)
   ATP [cytosol] + Biotin [extracellular space] + H2O [cytosol] -> Biotin [cytosol] + ADP [cytosol] + H+ [cytosol] + phosphate [cytosol]
   Genes: 1080365.4.1596_16.peg

53. Hydroxymethylpyrimidine transport via ABC (HMPyrABC)
   4-Amino-5-hydroxymethyl-2-methylpyrimidine [extracellular space] + ATP [cytosol] + H2O [cytosol] -> 4-Amino-5-hydroxymethyl-2-methylpyrimidine [cytosol] + ADP [cytosol] + H+ [cytosol] + phosphate [cytosol]
   Genes: 1080365.4.489_28.peg or 1080365.4.490_29.peg or 1080365.4.491_26.peg

54. Riboflavin Transport (ATP Dependent) (RIBFLVt3)
   ATP [cytosol] + H2O [cytosol] + Riboflavin [extracellular space] -> ADP [cytosol] + H+ [cytosol] + phosphate [cytosol] + Riboflavin [cytosol]
   Genes: 1080365.4.1597.peg

55. ornithine transport via diffusion (extracellular to periplasm) (ORNt)
   Ornithine [extracellular space] <-> Ornithine [cytosol]

56. Y+Lat2 Utilized Transport (r1667)
   L-arginine [extracellular space] + Ornithine [cytosol] <-> L-arginine [cytosol] + Ornithine [extracellular space]
   Genes: 563194.3.1129.peg or 563194.3.1131.peg or 563194.3.465.peg or 563194.3.56.peg